Organism: Mus musculus
Category: Metabolic

Steps
1. NADH + Dihydroxyacetone phosphate + Hydrogen Ion => NAD + Glycerol 3-phosphate; catalyst: Glycerol-3-phosphate dehydrogenase [NAD(+)], cytoplasmic (Gpd1)
2. alpha-Linolenoyl-CoA + Glycerol 3-phosphate => Coenzyme A + LPA(18:3(9Z,12Z,15Z)/0:0); catalyst: Glycerol-3-phosphate acyltransferase 1, mitochondrial (Gpam)
3. Transport: LPA(18:3(9Z,12Z,15Z)/0:0) [Mitochondrial Outer Membrane] => LPA(18:3(9Z,12Z,15Z)/0:0) [Endoplasmic Reticulum Membrane]
4. LPA(18:3(9Z,12Z,15Z)/0:0) + Eicosatetraenoyl-CoA => Coenzyme A + PA(18:3(9Z,12Z,15Z)/20:4(8Z,11Z,14Z,17Z)); catalyst: 1-acyl-sn-glycerol-3-phosphate acyltransferase beta (Agpat2)
5. Water + PA(18:3(9Z,12Z,15Z)/20:4(8Z,11Z,14Z,17Z)) => DG(18:3(9Z,12Z,15Z)/20:4(8Z,11Z,14Z,17Z)/0:0) + Phosphate; catalyst: Phosphatidate phosphatase LPIN1 (Lpin1)
6. Docosahexaenoyl-CoA + DG(18:3(9Z,12Z,15Z)/20:4(8Z,11Z,14Z,17Z)/0:0) => Coenzyme A + TG(18:3(9Z,12Z,15Z)/20:4(8Z,11Z,14Z,17Z)/22:6(4Z,7Z,10Z,13Z,16Z,19Z)); catalyst: Diacylglycerol O-acyltransferase 1 (Dgat1)

Linked pathways
Glycolysis via Dihydroxyacetone phosphate

Proteins
Diacylglycerol O-acyltransferase 1 (Dgat1, Q9Z2A7); Glycerol-3-phosphate acyltransferase 1, mitochondrial (Gpam, Q61586); Phosphatidate phosphatase LPIN1 (Lpin1, Q91ZP3); 1-acyl-sn-glycerol-3-phosphate acyltransferase beta (Agpat2, Q8K3K7); Glycerol-3-phosphate dehydrogenase [NAD(+)], cytoplasmic (Gpd1, P13707)

Metabolites
Coenzyme A; DG(18:3(9Z,12Z,15Z)/20:4(8Z,11Z,14Z,17Z)/0:0); Dihydroxyacetone phosphate; Docosahexaenoyl-CoA; Eicosatetraenoyl-CoA; Glycerol 3-phosphate; Hydrogen Ion; LPA(18:3(9Z,12Z,15Z)/0:0); NAD; NADH; PA(18:3(9Z,12Z,15Z)/20:4(8Z,11Z,14Z,17Z)); Phosphate; TG(18:3(9Z,12Z,15Z)/20:4(8Z,11Z,14Z,17Z)/22:6(4Z,7Z,10Z,13Z,16Z,19Z)); Water; alpha-Linolenoyl-CoA

Description
A triglyceride (TG, triacylglycerol, TAG, or triacylglyceride) is an ester derived from glycerol and three fatty acids. Triglycerides are the main constituents of body fat in humans and other animals, as well as vegetable fat. They are also present in the blood to enable the bidirectional transference of adipose fat and blood glucose from the liver, and are a major component of human skin oils (Wikipedia). De novo biosynthesis of triglycerides is also known as the phosphatidic acid pathway, and it is mainly associated with the liver and adipose tissue. All membrane-localized enzymes are coloured dark green in the image. First, dihydroxyacetone phosphate (or glycerone phosphate) from glycolysis is used by the cytosolic enzyme glycerol-3-phosphate dehydrogenase [NAD(+)] to synthesize sn-glycerol 3-phosphate. Second, the mitochondrial outer membrane enzyme glycerol-3-phosphate acyltransferase esterifies an acyl-group to the sn-1 position of sn-glycerol 3-phosphate to form 1-acyl-sn-glycerol 3-phosphate (lysophosphatidic acid or LPA). The next three steps are localized to the endoplasmic reticulum membrane. The enzyme 1-acyl-sn-glycerol-3-phosphate acyltransferase converts LPA into phosphatidic acid (1,2-diacyl-sn-glycerol 3-phosphate) by esterifying an acyl-group to the sn-2 position of the glycerol backbone. Next, magnesium-dependent phosphatidate phosphatase catalyzes the conversion of phosphatidic acid into diacylglycerol. Last, the enzyme diacylglycerol O-acyltransferase synthesizes triacylglycerol from diacylglycerol and a fatty acyl-CoA.

Pathway: De Novo Triacylglycerol Biosynthesis TG(18:3(9Z,12Z,15Z)/20:4(8Z,11Z,14Z,17Z)/22:6(4Z,7Z,10Z,13Z,16Z,19Z)) (SMP0067205, PW068215)